Purine and Pyrimidine Biosynthesis in an organism or community that the file does not name
Subsystem of YT_bin_42_pep (JianfengLiu1/Biohydrogen_GEMs_iMeta), a genome-scale metabolic model of an organism or community that the file does not name. It holds 18 reactions and 9 genes.
The model file names no subsystems; reactions are grouped by the subsystem or pathway that their identifiers have in BiGG, VMH, KEGG or MetaCyc, so a group may be only a fragment of its pathway.

- L-Aspartate + Carbamoyl phosphate => N-Carbamoyl-L-aspartate + H+ + Phosphate in the cytosol. Aspartate carbamoyltransferase (EC 2.1.3.2), encoded by YT_bin_42_GM001413.
- (S)-Dihydroorotate + H2O <=> N-Carbamoyl-L-aspartate + H+ in the cytosol. Dihydroorotase (EC 3.5.2.3), encoded by YT_bin_42_GM001413.
- ATP + L-Glutamine + H2O + UTP => ADP + CTP + L-Glutamate + 2 H+ + Phosphate in the cytosol. CTP synthase (glutamine) (EC 6.3.4.2), encoded by YT_bin_42_GM001032.
- (S)-Dihydroorotate + Menaquinone 8 => Menaquinol 8 + Orotate in the cytosol. Dihydroorotic acid (menaquinone-8), encoded by YT_bin_42_GM001410.
- Orotidine 5'-phosphate + Diphosphate <=> Orotate + 5-Phospho-alpha-D-ribose 1-diphosphate in the cytosol. Orotate phosphoribosyltransferase (EC 2.4.2.10), encoded by YT_bin_42_GM001412.
- (S)-Dihydroorotate + O2 => Hydrogen peroxide + Orotate in the cytosol. Dihydoorotic acid dehydrogenase  irreversible (EC 1.3.99.11), encoded by YT_bin_42_GM001411.
- ATP + Ammonium + Xanthosine 5'-phosphate => AMP + GMP + 2 H+ + Diphosphate in the cytosol. GMP synthase (EC 6.3.5.2), encoded by YT_bin_42_GM000153.
- DATP + GMP <=> DADP + GDP in the cytosol. Guanylate kinase  GMPdATP (EC 2.7.4.8), encoded by YT_bin_42_GM001280.
- ATP + L-Glutamine + H2O + Xanthosine 5'-phosphate => AMP + L-Glutamate + GMP + 2 H+ + Diphosphate in the cytosol. GMP synthase (EC 6.3.5.2), encoded by YT_bin_42_GM000153.
- H+ + Orotidine 5'-phosphate => CO2 + UMP in the cytosol. Orotidine-5'-phosphate decarboxylase (EC 4.1.1.23), encoded by YT_bin_42_GM001412.
- Alpha-D-Ribose 5-phosphate + Uracil <=> H2O + Pseudouridine 5 phosphate in the cytosol. YUMP synthetase, encoded by YT_bin_42_GM000575 or YT_bin_42_GM000710.
- IMP + L-Aspartate + GTP => N6-(1,2-Dicarboxyethyl)-AMP + GDP + 2 H+ + Phosphate in the cytosol. Adenylosuccinate synthase (EC 6.3.4.4), no gene assigned.
- N6-(1,2-Dicarboxyethyl)-AMP <=> AMP + Fumarate in the cytosol. Adenylsuccinate lyase (EC 4.3.2.2), no gene assigned.
- (S)-2-[5-Amino-1-(5-phospho-D-ribosyl)imidazole-4-carboxamido]succinate <=> 5-Amino-1-(5-Phospho-D-ribosyl)imidazole-4-carboxamide + Fumarate in the cytosol. Adenylosuccinate lyase (EC 4.3.2.2), no gene assigned.
- 10-Formyltetrahydrofolate + 5-Amino-1-(5-Phospho-D-ribosyl)imidazole-4-carboxamide <=> 5-Formamido-1-(5-phospho-D-ribosyl)imidazole-4-carboxamide + 5,6,7,8-Tetrahydrofolate in the cytosol. Phosphoribosylaminoimidazolecarboxamide formyltransferase (EC 2.1.2.3), no gene assigned.
- H2O + IMP <=> 5-Formamido-1-(5-phospho-D-ribosyl)imidazole-4-carboxamide in the cytosol. IMP cyclohydrolase (EC 2.1.2.3, 3.5.4.10), no gene assigned.
- 5-Phospho-beta-D-ribosylamine + ATP + Glycine => N1-(5-Phospho-D-ribosyl)glycinamide + ADP + H+ + Phosphate in the cytosol. Phosphoribosylglycinamide synthase (EC 6.3.4.13), no gene assigned.
- 5-amino-1-(5-phospho-D-ribosyl)imidazole-4-carboxylate + L-Aspartate + ATP => (S)-2-[5-Amino-1-(5-phospho-D-ribosyl)imidazole-4-carboxamido]succinate + ADP + H+ + Phosphate in the cytosol. Phosphoribosylaminoimidazolesuccinocarboxamide synthase (EC 6.3.2.6), no gene assigned.

Genes: YT_bin_42_GM001413, YT_bin_42_GM001032, YT_bin_42_GM001410, YT_bin_42_GM001411, YT_bin_42_GM001280, YT_bin_42_GM000153, YT_bin_42_GM001412, YT_bin_42_GM000575, YT_bin_42_GM000710